AC (cumbof/muODE): lipoate salvage II
Organism: an organism or community that the file does not name
3 reactions and 1 gene.

- ATP + Lipoate -> PPi + Lipoyl-AMP in the cytosol. ATP:lipoate adenylyltransferase (EC 6.3.1.20), encoded by CP102254_1_1770.
- Lipoyl-AMP + Apoprotein -> 2 H+ + AMP + Protein N6-(lipoyl)lysine in the cytosol. rxn07585 (EC 6.3.1.20), encoded by CP102254_1_1770.
- ATP + (R)-Lipoic acid -> PPi + Lipoyl-AMP in the cytosol. ATP:lipoate adenylyltransferase (EC 6.3.1.20), encoded by CP102254_1_1770.